fatty acid beta-oxidation II (peroxisome) in Saccharomyces cerevisiae
Subsystem of Saccharomyces cerevisiae (baker's yeast) SEED model (ModelSEED/ProjectNotebooks), a genome-scale metabolic model of Saccharomyces cerevisiae. It holds 5 reactions and 1 gene.
The model file names no subsystems; reactions are grouped by the subsystem or pathway that their identifiers have in BiGG, VMH, KEGG or MetaCyc, so a group may be only a fragment of its pathway.

1. acyl-CoA oxidase (octadecanoyl-CoA), peroxisomal (rxn09475), EC 1.3.3.6
   O2 + strcoa -> H2O2 + (2E)-Octadecenoyl-CoA  (cytosol)
   Genes: POX1 [YGL205W]

2. acyl-CoA oxidase (hexadecanoyl-CoA), peroxisomal (rxn09476), EC 1.3.3.6
   O2 + Palmitoyl-CoA -> H2O2 + (2E)-Hexadecenoyl-CoA  (cytosol)
   Genes: POX1 [YGL205W]

3. acyl-CpA oxidase (tetradecanoyl-CoA), peroxisomal (rxn09477), EC 1.3.3.6
   O2 + Myristoyl-CoA -> H2O2 + (2E)-Tetradecenoyl-CoA  (cytosol)
   Genes: POX1 [YGL205W]

4. acyl-CoA oxidase (dodecanoyl-CoA), peroxisomal (rxn09478), EC 1.3.3.6
   O2 + Lauroyl-CoA -> H2O2 + (2E)-Dodecenoyl-CoA  (cytosol)
   Genes: POX1 [YGL205W]

5. acyl-CoA oxidase (decanoyl-CoA), peroxisomal (rxn09479), EC 1.3.3.6
   O2 + Decanoyl-CoA -> H2O2 + (2E)-Decenoyl-CoA  (cytosol)
   Genes: POX1 [YGL205W]